Cardiolipin Biosynthesis CL(20:0/20:4(8Z,11Z,14Z,17Z)/20:4(8Z,11Z,14Z,17Z)/22:0) (SMP0099967, PW100990)

Organism: Drosophila melanogaster
Category: Metabolite Pathway / Metabolic

Reactions and transport:
1. NADH + Dihydroxyacetone phosphate + Hydrogen Ion => NAD + Glycerol 3-phosphate; catalysed by Glycerol-3-phosphate dehydrogenase [NAD(+)], cytoplasmic (Gpdh)
2. Eicosanoyl-CoA + Glycerol 3-phosphate => Coenzyme A + LPA(20:0/0:0); catalysed by BcDNA.GH07066 (mino)
3. LPA(20:0/0:0) + Eicosatetraenoyl-CoA => Coenzyme A + PA(20:0/20:4(8Z,11Z,14Z,17Z)); catalysed by 1-acyl-sn-glycerol-3-phosphate acyltransferase (Agpat1)
4. Transport: PA(20:0/20:4(8Z,11Z,14Z,17Z)) [Mitochondrial Outer Membrane] => PA(20:0/20:4(8Z,11Z,14Z,17Z)) [Mitochondrial Inner Membrane]
5. PA(20:0/20:4(8Z,11Z,14Z,17Z)) + Cytidine triphosphate => CDP-DG(20:0/20:4(8Z,11Z,14Z,17Z)) + Pyrophosphate; catalysed by Phosphatidate cytidylyltransferase (CdsA-RA); EC 2.7.7.41
6. CDP-DG(20:0/20:4(8Z,11Z,14Z,17Z)) + Glycerol 3-phosphate => Cytidine monophosphate + PGP(20:0/20:4(8Z,11Z,14Z,17Z)); catalysed by CDP-diacylglycerol--glycerol-3-phosphate 3-phosphatidyltransferase (PL D); EC 2.7.8.5
7. Water + PGP(20:0/20:4(8Z,11Z,14Z,17Z)) => PG(20:0/20:4(8Z,11Z,14Z,17Z)) + Phosphate; catalysed by Phosphatidylglycerophosphatase and protein-tyrosine phosphatase 1 (PTPMT1)
8. CDP-DG(20:4(8Z,11Z,14Z,17Z)/22:0) + PG(20:0/20:4(8Z,11Z,14Z,17Z)) => Cytidine monophosphate + CL(20:0/20:4(8Z,11Z,14Z,17Z)/20:4(8Z,11Z,14Z,17Z)/22:0); catalysed by Probable cardiolipin synthase (CMP-forming) (CLS)

Linked pathways:
Glycolysis via Dihydroxyacetone phosphate

Proteins:
Phosphatidate cytidylyltransferase (CdsA-RA, B6IDT4); BcDNA.GH07066 (mino, Q9Y137); 1-acyl-sn-glycerol-3-phosphate acyltransferase (Agpat1, Q9VYJ4); Glycerol-3-phosphate dehydrogenase [NAD(+)], cytoplasmic (Gpdh, Q9VML0); CDP-diacylglycerol--glycerol-3-phosphate 3-phosphatidyltransferase (PL D, Q9VE36); Phosphatidylglycerophosphatase and protein-tyrosine phosphatase 1 (PTPMT1, Q9VCI6); Probable cardiolipin synthase (CMP-forming) (CLS, Q9VBN4)

Metabolites:
CDP-DG(20:0/20:4(8Z,11Z,14Z,17Z)); CDP-DG(20:4(8Z,11Z,14Z,17Z)/22:0); CL(20:0/20:4(8Z,11Z,14Z,17Z)/20:4(8Z,11Z,14Z,17Z)/22:0); Coenzyme A; Cytidine monophosphate; Cytidine triphosphate; Dihydroxyacetone phosphate; Eicosanoyl-CoA; Eicosatetraenoyl-CoA; Glycerol 3-phosphate; Hydrogen Ion; LPA(20:0/0:0); NAD; NADH; PA(20:0/20:4(8Z,11Z,14Z,17Z)); PG(20:0/20:4(8Z,11Z,14Z,17Z)); PGP(20:0/20:4(8Z,11Z,14Z,17Z)); Phosphate; Pyrophosphate; Water

Description:
Cardiolipin (CL) is an important component of the inner mitochondrial membrane where it constitutes about 20% of the total lipid composition. It is essential for the optimal function of numerous enzymes that are involved in mitochondrial energy metabolism (Wikipedia). Cardiolipin biosynthesis occurs mainly in the mitochondria, but there also exists an alternative synthesis route for CDP-diacylglycerol that takes place in the endoplasmic reticulum. This second route may supplement this pathway. All membrane-localized enzymes are coloured dark green in the image. First, dihydroxyacetone phosphate (or glycerone phosphate) from glycolysis is used by the cytosolic enzyme glycerol-3-phosphate dehydrogenase [NAD(+)] to synthesize sn-glycerol 3-phosphate. Second, the mitochondrial outer membrane enzyme glycerol-3-phosphate acyltransferase esterifies an acyl-group to the sn-1 position of sn-glycerol 3-phosphate to form 1-acyl-sn-glycerol 3-phosphate (lysophosphatidic acid or LPA). Third, the enzyme 1-acyl-sn-glycerol-3-phosphate acyltransferase converts LPA into phosphatidic acid (PA or 1,2-diacyl-sn-glycerol 3-phosphate) by esterifying an acyl-group to the sn-2 position of the glycerol backbone. PA is then transferred to the inner mitochondrial membrane to continue cardiolipin synthesis. Fourth, magnesium-dependent phosphatidate cytidylyltransferase catalyzes the conversion of PA into CDP-diacylglycerol. Fifth, CDP-diacylglycerol--glycerol-3-phosphate 3-phosphatidyltransferase synthesizes phosphatidylglycerophosphate (PGP). Sixth, phosphatidylglycerophosphatase and protein-tyrosine phosphatase dephosphorylates PGP to form phosphatidylglycerol (PG). Last, cardiolipin synthase catalyzes the synthesis of cardiolipin by transferring a phosphatidyl group from a second CDP-diacylglycerol to PG. It requires a divalent metal cation cofactor.

References:
PMID 21676256, PMID 22409430, PMID 21985965, PMID 10731132, PMID 12537568, PMID 12537572